A KEGG organism pathway
Organism: Thermoflexus hugenholtzii (Prokaryotes > Bacteria > Chloroflexota > Thermoflexus)
Genes are placed on KEGG's reference pathway by orthology. The organism may not use every step.
Only part of this genome's gene assignments is listed here. (part 4 of 4)

[Further reactions]
* (S)-3-Methyl-2-oxopentanoic acid <=> [Dihydrolipoyllysine-residue (2-methylpropanoyl)transferase] S-(2-methylbutanoyl)dihydrolipoyllysine. (S)-3-Methyl-2-oxopentanoic acid + Enzyme N6-(lipoyl)lysine <=> [Dihydrolipoyllysine-residue (2-methylpropanoyl)transferase] S-(2-methylbutanoyl)dihydrolipoyllysine + CO2 (R04225, EC 1.2.4.4). Catalysed by 2-oxoisovalerate dehydrogenase E1 component subunit alpha: KNN16_00050; 2-oxoisovalerate dehydrogenase E1 component subunit beta: KNN16_00055.
* (S)-2-Methylbutanoyl-CoA <=> [Dihydrolipoyllysine-residue (2-methylpropanoyl)transferase] S-(2-methylbutanoyl)dihydrolipoyllysine. (S)-2-Methylbutanoyl-CoA + Enzyme N6-(dihydrolipoyl)lysine <=> CoA + [Dihydrolipoyllysine-residue (2-methylpropanoyl)transferase] S-(2-methylbutanoyl)dihydrolipoyllysine (R03174, EC 2.3.1.168). Catalysed by 2-oxoisovalerate dehydrogenase E2 component (dihydrolipoyl transacylase): KNN16_00060.
* beta-D-Glucose <=> beta-D-Glucose 6-phosphate. ATP + beta-D-Glucose <=> ADP + beta-D-Glucose 6-phosphate (R01600, EC 2.7.1.2). Catalysed by glucokinase: KNN16_01865.
* CTP <=> CMP. CTP + H2O <=> CMP + Diphosphate (R00515, EC 3.6.1.-). Catalysed by nucleoside triphosphate pyrophosphatase: maf (KNN16_00140).
* CMP <=> Cytidine. CMP + H2O <=> Cytidine + Orthophosphate (R00511, EC 3.1.3.5). Catalysed by 5'/3'-nucleotidase: surE; 2',3'-cyclic-nucleotide 2'-phosphodiesterase / 3'-nucleotidase / 5'-nucleotidase: KNN16_04495.
* Cytidine <=> Uridine. Cytidine + H2O <=> Uridine + Ammonia (R01878, EC 3.5.4.5). Catalysed by cytidine deaminase: cdd (KNN16_14580).
* CMP <=> Cytidine. ATP + Cytidine <=> ADP + CMP (R00513, EC 2.7.1.48). Catalysed by uridine kinase: udk (KNN16_08890).
* CMP <=> Cytidine. UTP + Cytidine <=> UDP + CMP (R00516). Catalysed by uridine kinase: udk.
* CMP <=> Cytidine. GTP + Cytidine <=> GDP + CMP (R00517, EC 2.7.1.48). Catalysed by uridine kinase: udk.
* CMP <=> Cytidine. dATP + Cytidine <=> dADP + CMP (R01548). Catalysed by uridine kinase: udk.
* CMP <=> Cytidine. dGTP + Cytidine <=> dGDP + CMP (R02091). Catalysed by uridine kinase: udk.
* CMP <=> Cytidine. dCTP + Cytidine <=> dCDP + CMP (R02371). Catalysed by uridine kinase: udk.
* CMP <=> Cytidine. dUTP + Cytidine <=> dUDP + CMP (R02372). Catalysed by uridine kinase: udk.
* CDP <=> CMP. ATP + CMP <=> ADP + CDP (R00512, EC 2.7.4.25). Catalysed by CMP/dCMP kinase: cmk (KNN16_10180).
* dUDP <=> dUMP. ATP + dUMP <=> ADP + dUDP (R02098, EC 2.7.4.9). Catalysed by dTMP kinase: tmk.
* L-Lysine <=> (3S)-3,6-Diaminohexanoate (R00461, EC 5.4.3.2). Catalysed by lysine 2,3-aminomutase: ablA (KNN16_01655).
* L-Serine <=> 5,10-Methylenetetrahydromethanopterin. L-Serine + 5,6,7,8-Tetrahydromethanopterin <=> 5,10-Methylenetetrahydromethanopterin + Glycine + H2O (R09099, EC 2.1.2.1). Catalysed by glycine hydroxymethyltransferase: gcvT.
* Protoporphyrin <=> Magnesium protoporphyrin. ATP + Protoporphyrin + Magnesium cation + H2O <=> ADP + Orthophosphate + Magnesium protoporphyrin + 2 H+ (R03877, EC 6.6.1.1). Catalysed by magnesium chelatase subunit D: KNN16_14435.
* UMP <=> UTP. UTP + H2O <=> UMP + Diphosphate (R00662, EC 3.6.1.-). Catalysed by nucleoside triphosphate pyrophosphatase: maf.
* UMP <=> Uridine. UMP + H2O <=> Uridine + Orthophosphate (R00963, EC 3.1.3.5). Catalysed by 5'/3'-nucleotidase: surE; 2',3'-cyclic-nucleotide 2'-phosphodiesterase / 3'-nucleotidase / 5'-nucleotidase: KNN16_04495.
* UMP <=> Uracil. UMP + Diphosphate <=> Uracil + 5-Phospho-alpha-D-ribose 1-diphosphate (R00966, EC 2.4.2.9). Catalysed by uracil phosphoribosyltransferase: upp (KNN16_14785).
* UMP <=> Uridine. UTP + Uridine <=> UDP + UMP (R00967). Catalysed by uridine kinase: udk.
* UMP <=> Uridine. GTP + Uridine <=> GDP + UMP (R00968, EC 2.7.1.48). Catalysed by uridine kinase: udk.
* UMP <=> Uridine. ITP + Uridine <=> IDP + UMP (R00970). Catalysed by uridine kinase: udk.
* UMP <=> Uridine. dGTP + Uridine <=> dGDP + UMP (R01880). Catalysed by uridine kinase: udk.
* UMP <=> Uridine. dTTP + Uridine <=> dTDP + UMP (R02097). Catalysed by uridine kinase: udk.
* UMP <=> Uridine. dCTP + Uridine <=> dCDP + UMP (R02327). Catalysed by uridine kinase: udk.
* UMP <=> Uridine. dUTP + Uridine <=> dUDP + UMP (R02332). Catalysed by uridine kinase: udk.
* Thiamin diphosphate <=> Thiamin monophosphate. Thiamin diphosphate + H2O <=> Thiamin monophosphate + Orthophosphate (R00615, EC 3.6.1.-). Catalysed by ribosome biogenesis GTPase / thiamine phosphate phosphatase: rsgA.
* Thiamin diphosphate <=> Thiamin triphosphate. Thiamin diphosphate + ADP <=> Thiamin triphosphate + AMP (R11319, EC 2.7.4.3). Catalysed by adenylate kinase: KNN16_00725.
* 3-Dehydro-scyllo-inosose <=> 5-Dehydro-L-gluconate. 3-Dehydro-scyllo-inosose + H2O <=> 5-Dehydro-L-gluconate (R11771, EC 3.7.1.-). Catalysed by 3-dehydro-scyllo-inosose hydrolase: KNN16_03930.
* Triacylated phosphatidyl-myo-inositol monomannoside <=> Triacylated phosphatidyl-myo-inositol dimannoside. GDP-D-mannose + Triacylated phosphatidyl-myo-inositol monomannoside <=> GDP + Triacylated phosphatidyl-myo-inositol dimannoside (R12041, EC 2.4.1.346). Catalysed by phosphatidyl-myo-inositol dimannoside synthase: KNN16_14460.
* Phosphatidyl-myo-inositol monomannoside <=> Phosphatidyl-myo-inositol dimannoside. GDP-D-mannose + Phosphatidyl-myo-inositol monomannoside <=> GDP + Phosphatidyl-myo-inositol dimannoside (R12040, EC 2.4.1.346). Catalysed by phosphatidyl-myo-inositol dimannoside synthase: KNN16_14460.
* UDP-N-acetylmuramoyl-L-alanyl-D-glutamyl-6-carboxy-L-lysyl-D-alanyl-D-alanine <=> Undecaprenyl-diphospho-N-acetylmuramoyl-L-alanyl-D-glutamyl-meso-2,6-diaminopimeloyl-D-alanyl-D-alanine. UDP-N-acetylmuramoyl-L-alanyl-D-glutamyl-6-carboxy-L-lysyl-D-alanyl-D-alanine + di-trans,poly-cis-Undecaprenyl phosphate <=> UMP + Undecaprenyl-diphospho-N-acetylmuramoyl-L-alanyl-D-glutamyl-meso-2,6-diaminopimeloyl-D-alanyl-D-alanine (R05630, EC 2.7.8.13). Catalysed by phospho-N-acetylmuramoyl-pentapeptide-transferase: mraY (KNN16_02000).
* Undecaprenyl-diphospho-N-acetylmuramoyl-L-alanyl-D-glutamyl-meso-2,6-diaminopimeloyl-D-alanyl-D-alanine <=> Undecaprenyl-diphospho-N-acetylmuramoyl-(N-acetylglucosamine)-L-alanyl-D-glutamyl-meso-2,6-diaminopimeloyl-D-alanyl-D-alanine. Undecaprenyl-diphospho-N-acetylmuramoyl-L-alanyl-D-glutamyl-meso-2,6-diaminopimeloyl-D-alanyl-D-alanine + UDP-N-acetyl-alpha-D-glucosamine <=> Undecaprenyl-diphospho-N-acetylmuramoyl-(N-acetylglucosamine)-L-alanyl-D-glutamyl-meso-2,6-diaminopimeloyl-D-alanyl-D-alanine + UDP (R05032, EC 2.4.1.227). Catalysed by UDP-N-acetylglucosamine--N-acetylmuramyl-(pentapeptide) pyrophosphoryl-undecaprenol N-acetylglucosamine transferase: murG (KNN16_02015).
* D-Glucose + ADP-glucose <=> alpha,alpha-Trehalose. ADP-glucose + D-Glucose <=> alpha,alpha-Trehalose + ADP (R08946, EC 2.4.1.245). Catalysed by trehalose synthase: KNN16_10145.
* Cellobiose <=> D-Glucose. Cellobiose + H2O <=> 2 D-Glucose (R00306, EC 3.2.1.21). Catalysed by beta-glucosidase: KNN16_02275.
* Cellodextrin <=> Cellobiose. Cellodextrin + (n-2) H2O <=> (n-2) D-Glucose + Cellobiose (R02887, EC 3.2.1.21). Catalysed by beta-glucosidase: KNN16_02275.
* beta-D-Glucoside <=> D-Glucose. beta-D-Glucoside + H2O <=> D-Glucose + ROH (R03527, EC 3.2.1.21). Catalysed by beta-glucosidase: KNN16_02275.
* UDP-glucose <=> alpha,alpha-Trehalose. UDP-glucose + D-Glucose <=> alpha,alpha-Trehalose + UDP (R11306, EC 2.4.1.245). Catalysed by trehalose synthase: KNN16_10145.
* 2,5-Dioxopentanoate <=> 2-Oxoglutarate. 2,5-Dioxopentanoate + NAD+ + H2O <=> 2-Oxoglutarate + NADH + H+ (R11768, EC 1.2.1.-). Catalysed by alpha-ketoglutaric semialdehyde dehydrogenase: KNN16_04190.
* L-Xylulose <=> L-Xylulose 1-phosphate. ATP + L-Xylulose <=> ADP + L-Xylulose 1-phosphate (R01902, EC 2.7.1.5). Catalysed by rhamnulokinase: rhaB (KNN16_02625).
* Phenylacetyl-CoA <=> Phenylacetic acid. Phenylacetyl-CoA + H2O <=> Phenylacetic acid + CoA (R09840, EC 3.1.2.-). Catalysed by acyl-CoA thioesterase: paaI (KNN16_07230).
* Nicotinate D-ribonucleotide <=> Nicotinate D-ribonucleoside. Nicotinate D-ribonucleotide + H2O <=> Nicotinate D-ribonucleoside + Orthophosphate (R03346, EC 3.1.3.5). Catalysed by 5'/3'-nucleotidase: surE; 2',3'-cyclic-nucleotide 2'-phosphodiesterase / 3'-nucleotidase / 5'-nucleotidase: KNN16_04495.
* dGDP <=> dGTP. dGTP + Pyruvate <=> dGDP + Phosphoenolpyruvate (R01858, EC 2.7.1.40). Catalysed by pyruvate kinase: pyk.
* dCDP <=> dCMP. ATP + dCMP <=> ADP + dCDP (R01665, EC 2.7.4.25). Catalysed by CMP/dCMP kinase: cmk.
* Links Enzyme N6-(lipoyl)lysine + 4-Methyl-2-oxopentanoate and [Dihydrolipoyllysine-residue (2-methylpropanoyl)transferase] S-(3-methylbutanoyl)dihydrolipoyllysine. 4-Methyl-2-oxopentanoate + Enzyme N6-(lipoyl)lysine <=> [Dihydrolipoyllysine-residue (2-methylpropanoyl)transferase] S-(3-methylbutanoyl)dihydrolipoyllysine + CO2 (R01702, EC 1.2.4.4). Catalysed by 2-oxoisovalerate dehydrogenase E1 component subunit alpha: KNN16_00050; 2-oxoisovalerate dehydrogenase E1 component subunit beta: KNN16_00055.
* L-Alanine <=> Pyruvate. L-Alanine + NAD+ + H2O <=> Pyruvate + Ammonia + NADH + H+ (R00396, EC 1.4.1.1). Catalysed by alanine dehydrogenase: ald (KNN16_09685).
* L-Alanine <=> D-Alanine (R00401, EC 5.1.1.1). Catalysed by alanine racemase: alr (KNN16_11805).
* Formate <=> CO2. Formate + NAD+ <=> H+ + CO2 + NADH (R00519, EC 1.17.1.9). Catalysed by formate dehydrogenase iron-sulfur subunit: KNN16_09720; formate dehydrogenase subunit gamma: KNN16_09715.
* Indole <=> L-Tryptophan. L-Serine + Indole <=> L-Tryptophan + H2O (R00674, EC 4.2.1.20). Catalysed by tryptophan synthase beta chain: trpB; tryptophan synthase beta chain: KNN16_12415.
* Thiamine <=> 5-(2-Hydroxyethyl)-4-methylthiazole + 4-Amino-5-hydroxymethyl-2-methylpyrimidine. Thiamine + H2O <=> 4-Amino-5-hydroxymethyl-2-methylpyrimidine + 5-(2-Hydroxyethyl)-4-methylthiazole + H+ (R02133, EC 3.5.99.2). Catalysed by thiaminase (transcriptional activator TenA): KNN16_14490.
* 4-Amino-5-aminomethyl-2-methylpyrimidine <=> 4-Amino-5-hydroxymethyl-2-methylpyrimidine. 4-Amino-5-aminomethyl-2-methylpyrimidine + H2O <=> 4-Amino-5-hydroxymethyl-2-methylpyrimidine + Ammonia (R09993, EC 3.5.99.2). Catalysed by thiaminase (transcriptional activator TenA): KNN16_14490.
* Tryptamine <=> Indole-3-acetaldehyde. Tryptamine + H2O + Oxygen <=> Indole-3-acetaldehyde + Ammonia + Hydrogen peroxide (R02173, EC 1.4.3.4). Catalysed by monoamine oxidase: KNN16_11115.
* dTTP <=> dTMP. dTTP + H2O <=> dTMP + Diphosphate (R11323, EC 3.6.1.-). Catalysed by nucleoside triphosphate pyrophosphatase: maf.
* Thymidine <=> dTMP. dTMP + H2O <=> Thymidine + Orthophosphate (R01569, EC 3.1.3.5). Catalysed by 5'/3'-nucleotidase: surE; 2',3'-cyclic-nucleotide 2'-phosphodiesterase / 3'-nucleotidase / 5'-nucleotidase: KNN16_04495.
* 3-Oxopimeloyl-CoA <=> Glutaryl-CoA. 3-Oxopimeloyl-CoA + CoA <=> Glutaryl-CoA + Acetyl-CoA (R05586, EC 2.3.1.16). Catalysed by acetyl-CoA acyltransferase: KNN16_11380.
* 4a-Hydroxytetrahydrobiopterin <=> Dihydrobiopterin. 4a-Hydroxytetrahydrobiopterin <=> Dihydrobiopterin + H2O (R04734, EC 4.2.1.96). Catalysed by 4a-hydroxytetrahydrobiopterin dehydratase: KNN16_09060.
* Naringenin <=> Naringenin 7-O-beta-D-glucoside. Naringenin 7-O-beta-D-glucoside + H2O <=> Naringenin + beta-D-Glucose (R13081, EC 3.2.1.21). Catalysed by beta-glucosidase: KNN16_02275.
* Tyramine <=> 4-Hydroxyphenylacetaldehyde. Tyramine + H2O + Oxygen <=> 4-Hydroxyphenylacetaldehyde + Ammonia + Hydrogen peroxide (R02382, EC 1.4.3.4). Catalysed by monoamine oxidase: KNN16_11115.
* (S)-4-Hydroxymandelonitrile <=> Dhurrin. Dhurrin + H2O <=> (S)-4-Hydroxymandelonitrile + beta-D-Glucose (R10035, EC 3.2.1.21). Catalysed by beta-glucosidase: KNN16_02275.
* Sphinganine 1-phosphate <=> Ethanolamine phosphate. Sphinganine 1-phosphate <=> Ethanolamine phosphate + Hexadecanal (R02464, EC 4.1.2.27). Catalysed by sphinganine-1-phosphate aldolase: KNN16_06155.
* Dopamine <=> 3,4-Dihydroxyphenylacetaldehyde. Dopamine + H2O + Oxygen <=> 3,4-Dihydroxyphenylacetaldehyde + Ammonia + Hydrogen peroxide (R04300, EC 1.4.3.4). Catalysed by monoamine oxidase: KNN16_11115.
* 3-Methoxytyramine <=> 3-Methoxy-4-hydroxyphenylacetaldehyde. 3-Methoxytyramine + H2O + Oxygen <=> 3-Methoxy-4-hydroxyphenylacetaldehyde + Hydrogen peroxide + Ammonia (R04890, EC 1.4.3.4). Catalysed by monoamine oxidase: KNN16_11115.
* Propanoate <=> Propanoyl-CoA. ATP + Propanoate + CoA <=> ADP + Orthophosphate + Propanoyl-CoA (R00920, EC 6.2.1.13). Catalysed by acetate---CoA ligase (ADP-forming): KNN16_03710.
* Propanoate <=> Propanoyl-CoA. ATP + Propanoate + CoA <=> AMP + Diphosphate + Propanoyl-CoA (R00925, EC 6.2.1.1). Catalysed by acetyl-CoA synthetase: acs.
* D-Tagatose 6-phosphate <=> D-Tagatose 1,6-bisphosphate. D-Tagatose 6-phosphate + ATP <=> D-Tagatose 1,6-bisphosphate + ADP (R03236, EC 2.7.1.11). Catalysed by 6-phosphofructokinase 1: pfkA.
* D-Tagatose 6-phosphate <=> D-Tagatose 1,6-bisphosphate. CTP + D-Tagatose 6-phosphate <=> CDP + D-Tagatose 1,6-bisphosphate (R03237, EC 2.7.1.11). Catalysed by 6-phosphofructokinase 1: pfkA.
* D-Tagatose 6-phosphate <=> D-Tagatose 1,6-bisphosphate. UTP + D-Tagatose 6-phosphate <=> UDP + D-Tagatose 1,6-bisphosphate (R03238, EC 2.7.1.11). Catalysed by 6-phosphofructokinase 1: pfkA.
* D-Tagatose 6-phosphate <=> D-Tagatose 1,6-bisphosphate. ITP + D-Tagatose 6-phosphate <=> IDP + D-Tagatose 1,6-bisphosphate (R03239, EC 2.7.1.11). Catalysed by 6-phosphofructokinase 1: pfkA.
* Glycerone <=> Glycerone phosphate. Phosphoenolpyruvate + Glycerone <=> Pyruvate + Glycerone phosphate (R01012, EC 2.7.1.121). Catalysed by phosphoenolpyruvate---glycerone phosphotransferase subunit DhaK: dhaK (KNN16_13495); phosphoenolpyruvate---glycerone phosphotransferase subunit DhaL: dhaL (KNN16_13500); phosphoenolpyruvate---glycerone phosphotransferase subunit DhaM: dhaM (KNN16_13540).
* L-Noradrenaline <=> 3,4-Dihydroxymandelaldehyde. L-Noradrenaline + H2O + Oxygen <=> 3,4-Dihydroxymandelaldehyde + Ammonia + Hydrogen peroxide (R02532, EC 1.4.3.4). Catalysed by monoamine oxidase: KNN16_11115.
* 3,4-Dihydroxymandelaldehyde <=> L-Adrenaline. L-Adrenaline + H2O + Oxygen <=> 3,4-Dihydroxymandelaldehyde + Methylamine + Hydrogen peroxide (R02919, EC 1.4.3.4). Catalysed by monoamine oxidase: KNN16_11115.
* L-Metanephrine <=> 3-Methoxy-4-hydroxyphenylglycolaldehyde. L-Metanephrine + H2O + Oxygen <=> 3-Methoxy-4-hydroxyphenylglycolaldehyde + Hydrogen peroxide + Methylamine (R04894, EC 1.4.3.4). Catalysed by monoamine oxidase: KNN16_11115.
* L-Normetanephrine <=> 3-Methoxy-4-hydroxyphenylglycolaldehyde. L-Normetanephrine + H2O + Oxygen <=> 3-Methoxy-4-hydroxyphenylglycolaldehyde + Ammonia + Hydrogen peroxide (R04893, EC 1.4.3.4). Catalysed by monoamine oxidase: KNN16_11115.
* Galactitol <=> Galactitol 1-phosphate. Galactitol + Protein N(pi)-phospho-L-histidine <=> Galactitol 1-phosphate + Protein histidine (R05570, EC 2.7.1.200). Catalysed by galactitol PTS system EIIA component: KNN16_02730.
* sn-Glycerol 3-phosphate <=> Glycerol. ATP + Glycerol <=> ADP + sn-Glycerol 3-phosphate (R00847, EC 2.7.1.30). Catalysed by glycerol kinase: glpK (KNN16_13505).
* 1,2-Diacyl-sn-glycerol <=> Phosphatidate. ATP + 1,2-Diacyl-sn-glycerol <=> ADP + Phosphatidate (R02240, EC 2.7.1.107). Catalysed by diacylglycerol kinase (ATP): KNN16_09740.
* N-Acetyl-D-glucosamine 6-phosphate <=> D-Glucosamine 6-phosphate. N-Acetyl-D-glucosamine 6-phosphate + H2O <=> D-Glucosamine 6-phosphate + Acetate (R02059, EC 3.5.1.25). Catalysed by N-acetylglucosamine-6-phosphate deacetylase: nagA (KNN16_11840).
* D-Glucose 6-phosphate <=> D-Glucose. ATP + D-Glucose <=> ADP + D-Glucose 6-phosphate (R00299, EC 2.7.1.2). Catalysed by glucokinase: KNN16_01865.
* D-Glucose 6-phosphate <=> D-Fructose 6-phosphate (R00771, EC 5.3.1.9). Catalysed by glucose/mannose-6-phosphate isomerase: KNN16_02295.
* Cys-Gly <=> Glycine + L-Cysteine. Cys-Gly + H2O <=> L-Cysteine + Glycine (R00899, EC 3.4.11.1). Catalysed by leucyl aminopeptidase: KNN16_10055.
* R-S-Cysteinylglycine <=> S-Substituted L-cysteine. R-S-Cysteinylglycine + H2O <=> S-Substituted L-cysteine + Glycine (R04951, EC 3.4.11.1). Catalysed by leucyl aminopeptidase: KNN16_10055.
* L-Fuculose 1-phosphate <=> Glycerone phosphate. L-Fuculose 1-phosphate <=> Glycerone phosphate + (S)-Lactaldehyde (R02262, EC 4.1.2.17). Catalysed by L-fuculose-phosphate aldolase: KNN16_04900.
* 4-Hydroxy-2-oxoglutarate <=> Glyoxylate. 4-Hydroxy-2-oxoglutarate <=> Pyruvate + Glyoxylate (R00470, EC 4.1.3.42). Catalysed by 2-dehydro-3-deoxyphosphogluconate aldolase / (4S)-4-hydroxy-2-oxoglutarate aldolase: eda.
* L-Asparagine <=> L-Aspartate. L-Asparagine + H2O <=> L-Aspartate + Ammonia (R00485, EC 3.5.1.1). Catalysed by L-asparaginase / beta-aspartyl-peptidase: KNN16_14640.
* ITP <=> IMP. ITP + H2O <=> IMP + Diphosphate (R00720, EC 3.6.1.66). Catalysed by XTP/dITP diphosphohydrolase: rdgB.
* ITP <=> IDP. ATP + IDP <=> ADP + ITP (R00722, EC 2.7.4.6). Catalysed by nucleoside-diphosphate kinase: ndk.
* D-Ribose <=> D-Ribose 5-phosphate. ATP + D-Ribose <=> ADP + D-Ribose 5-phosphate (R01051, EC 2.7.1.15). Catalysed by ribokinase: KNN16_07020, rbsK (KNN16_12775).
* ADP-ribose <=> D-Ribose 5-phosphate. ADP-ribose + H2O <=> AMP + D-Ribose 5-phosphate (R01054, EC 3.6.1.13, 3.6.1.-). Catalysed by ADP-ribose diphosphatase: KNN16_10265.
* Deoxycytidine <=> dCMP. dCMP + H2O <=> Deoxycytidine + Orthophosphate (R01664, EC 3.1.3.5). Catalysed by 5'/3'-nucleotidase: surE; 2',3'-cyclic-nucleotide 2'-phosphodiesterase / 3'-nucleotidase / 5'-nucleotidase: KNN16_04495.
* Deoxycytidine <=> dCMP. ATP + Deoxycytidine <=> ADP + dCMP (R01666, EC 2.7.1.74). Catalysed by deoxyadenosine/deoxycytidine kinase: KNN16_05675.
* N-Methylhistamine <=> Methylimidazole acetaldehyde. N-Methylhistamine + H2O + Oxygen <=> Methylimidazole acetaldehyde + Ammonia + Hydrogen peroxide (R04674, EC 1.4.3.4). Catalysed by monoamine oxidase: KNN16_11115.
* Nicotinamide-beta-riboside <=> Nicotinamide D-ribonucleotide. Nicotinamide D-ribonucleotide + H2O <=> Nicotinamide-beta-riboside + Orthophosphate (R02323, EC 3.1.3.5). Catalysed by 5'/3'-nucleotidase: surE; 2',3'-cyclic-nucleotide 2'-phosphodiesterase / 3'-nucleotidase / 5'-nucleotidase: KNN16_04495.
* Nicotinamide D-ribonucleotide <=> NAD+. ATP + Nicotinamide D-ribonucleotide <=> Diphosphate + NAD+ (R00137, EC 2.7.7.1, 2.7.7.18). Catalysed by nicotinate-nucleotide adenylyltransferase: nadD; nicotinamide-nucleotide adenylyltransferase: KNN16_01620.
* L-Rhamnose <=> L-Rhamnulose (R02437, EC 5.3.1.14). Catalysed by L-rhamnose isomerase / sugar isomerase: rhaI (KNN16_02615).
* L-Rhamnulose <=> L-Rhamnulose 1-phosphate. ATP + L-Rhamnulose <=> ADP + L-Rhamnulose 1-phosphate (R03014, EC 2.7.1.5). Catalysed by rhamnulokinase: rhaB.
* Deoxycytidine <=> Deoxyuridine. Deoxycytidine + H2O <=> Deoxyuridine + Ammonia (R02485, EC 3.5.4.5). Catalysed by cytidine deaminase: cdd.
* Deoxyuridine <=> dUMP. dUMP + H2O <=> Deoxyuridine + Orthophosphate (R02102, EC 3.1.3.5). Catalysed by 5'/3'-nucleotidase: surE; 2',3'-cyclic-nucleotide 2'-phosphodiesterase / 3'-nucleotidase / 5'-nucleotidase: KNN16_04495.
* beta-D-Fructose 6-phosphate <=> alpha-D-Glucose 6-phosphate. alpha-D-Glucose 6-phosphate <=> beta-D-Fructose 6-phosphate (R02740, EC 5.3.1.9). Catalysed by glucose/mannose-6-phosphate isomerase: KNN16_02295.
* 2-Deoxy-D-ribose 5-phosphate <=> D-Glyceraldehyde 3-phosphate. 2-Deoxy-D-ribose 5-phosphate <=> D-Glyceraldehyde 3-phosphate + Acetaldehyde (R01066, EC 4.1.2.4). Catalysed by deoxyribose-phosphate aldolase: deoC (KNN16_02165).
* 2-Deoxy-D-ribose 5-phosphate <=> Deoxyribose. 2-Deoxy-D-ribose 5-phosphate + ADP <=> Deoxyribose + ATP (R02750, EC 2.7.1.15). Catalysed by ribokinase: KNN16_07020, rbsK.
* UDP-N-acetylmuramoyl-L-alanine <=> UDP-N-acetylmuramoyl-L-alanyl-D-glutamate. ATP + UDP-N-acetylmuramoyl-L-alanine + D-Glutamate <=> ADP + Orthophosphate + UDP-N-acetylmuramoyl-L-alanyl-D-glutamate (R02783, EC 6.3.2.9). Catalysed by UDP-N-acetylmuramoylalanine--D-glutamate ligase: murD (KNN16_02005).
* UDPMurNAc(oyl-L-Ala-D-gamma-Glu-L-Lys-D-Ala-D-Ala) <=> MurAc(oyl-L-Ala-D-gamma-Glu-L-Lys-D-Ala-D-Ala)-diphospho-undecaprenol. UDPMurNAc(oyl-L-Ala-D-gamma-Glu-L-Lys-D-Ala-D-Ala) + di-trans,poly-cis-Undecaprenyl phosphate <=> UMP + MurAc(oyl-L-Ala-D-gamma-Glu-L-Lys-D-Ala-D-Ala)-diphospho-undecaprenol (R05629, EC 2.7.8.13). Catalysed by phospho-N-acetylmuramoyl-pentapeptide-transferase: mraY.
* MurAc(oyl-L-Ala-D-gamma-Glu-L-Lys-D-Ala-D-Ala)-diphospho-undecaprenol <=> Undecaprenyl-diphospho-N-acetylmuramoyl-(N-acetylglucosamine)-L-alanyl-gamma-D-glutamyl-L-lysyl-D-alanyl-D-alanine. MurAc(oyl-L-Ala-D-gamma-Glu-L-Lys-D-Ala-D-Ala)-diphospho-undecaprenol + UDP-N-acetyl-alpha-D-glucosamine <=> Undecaprenyl-diphospho-N-acetylmuramoyl-(N-acetylglucosamine)-L-alanyl-gamma-D-glutamyl-L-lysyl-D-alanyl-D-alanine + UDP (R05662, EC 2.4.1.227). Catalysed by UDP-N-acetylglucosamine--N-acetylmuramyl-(pentapeptide) pyrophosphoryl-undecaprenol N-acetylglucosamine transferase: murG.
* XTP <=> Xanthosine 5'-phosphate. XTP + H2O <=> Xanthosine 5'-phosphate + Diphosphate (R02720, EC 3.6.1.66). Catalysed by XTP/dITP diphosphohydrolase: rdgB.
* 5-Hydroxyindoleacetaldehyde <=> Serotonin. Serotonin + H2O + Oxygen <=> 5-Hydroxyindoleacetaldehyde + Ammonia + Hydrogen peroxide (R02908, EC 1.4.3.4). Catalysed by monoamine oxidase: KNN16_11115.
* UDP-N-acetylmuramoyl-L-alanine <=> UDP-N-acetylmuramate. ATP + UDP-N-acetylmuramate + L-Alanine <=> ADP + Orthophosphate + UDP-N-acetylmuramoyl-L-alanine (R03193, EC 6.3.2.8). Catalysed by UDP-N-acetylmuramate--alanine ligase: murC (KNN16_02025).
* 3-Hydroxyphenylacetate <=> 3,4-Dihydroxyphenylacetate. 3-Hydroxyphenylacetate + Oxygen + NADH + H+ <=> 3,4-Dihydroxyphenylacetate + NAD+ + H2O (R03299, EC 1.14.14.9). Catalysed by 4-hydroxyphenylacetate 3-monooxygenase: hpaB.
* 2',3'-Cyclic AMP <=> 3'-AMP. 2',3'-Cyclic AMP + H2O <=> 3'-AMP (R03537, EC 3.1.4.16). Catalysed by 2',3'-cyclic-nucleotide 2'-phosphodiesterase / 3'-nucleotidase / 5'-nucleotidase: KNN16_04495.
* 3'-AMP <=> Adenosine. 3'-AMP + H2O <=> Adenosine + Orthophosphate (R01562, EC 3.1.3.6). Catalysed by 5'/3'-nucleotidase: surE; 2',3'-cyclic-nucleotide 2'-phosphodiesterase / 3'-nucleotidase / 5'-nucleotidase: KNN16_04495.
* 2',3'-Cyclic UMP <=> 3'-UMP. 2',3'-Cyclic UMP + H2O <=> 3'-UMP (R03538, EC 3.1.4.16). Catalysed by 2',3'-cyclic-nucleotide 2'-phosphodiesterase / 3'-nucleotidase / 5'-nucleotidase: KNN16_04495.
* 3'-UMP <=> Uridine. 3'-UMP + H2O <=> Uridine + Orthophosphate (R01877, EC 3.1.3.6). Catalysed by 5'/3'-nucleotidase: surE; 2',3'-cyclic-nucleotide 2'-phosphodiesterase / 3'-nucleotidase / 5'-nucleotidase: KNN16_04495.
* Carbamate <=> Carbamoyl phosphate. ATP + Carbamate <=> ADP + Carbamoyl phosphate (R01395, EC 2.7.2.2, 6.3.5.5). Catalysed by carbamate kinase: arcC; carbamoyl-phosphate synthase large subunit: carB; carbamoyl-phosphate synthase small subunit: carA.
* Hydrogen selenide <=> Selenophosphoric acid. ATP + Hydrogen selenide + H2O <=> AMP + Selenophosphoric acid + Orthophosphate (R03595, EC 2.7.9.3). Catalysed by selenide, water dikinase: selD (KNN16_12760).
* Selenophosphoric acid <=> L-Selenocysteinyl-tRNA(Sec). L-Seryl-tRNA(Sec) + Selenophosphoric acid <=> L-Selenocysteinyl-tRNA(Sec) + Orthophosphate (R08219, EC 2.9.1.1). Catalysed by L-seryl-tRNA(Ser) seleniumtransferase: selA (KNN16_08425).
* Aminoacetone <=> Methylglyoxal. Aminoacetone + H2O + Oxygen <=> Methylglyoxal + Ammonia + Hydrogen peroxide (R02529, EC 1.4.3.4). Catalysed by monoamine oxidase: KNN16_11115.
* Glutaminyl-tRNA <=> L-Glutamyl-tRNA(Gln). Glutaminyl-tRNA + L-Glutamate + Orthophosphate + ADP <=> L-Glutamyl-tRNA(Gln) + L-Glutamine + ATP + H2O (R03905, EC 6.3.5.7). Catalysed by aspartyl-tRNA(Asn)/glutamyl-tRNA(Gln) amidotransferase subunit A: gatA (KNN16_14775); aspartyl-tRNA(Asn)/glutamyl-tRNA(Gln) amidotransferase subunit B: gatB (KNN16_08550); aspartyl-tRNA(Asn)/glutamyl-tRNA(Gln) amidotransferase subunit C: gatC (KNN16_14770).
* 2',3'-Cyclic CMP <=> 3'-CMP. 2',3'-Cyclic CMP + H2O <=> 3'-CMP (R03929, EC 3.1.4.16). Catalysed by 2',3'-cyclic-nucleotide 2'-phosphodiesterase / 3'-nucleotidase / 5'-nucleotidase: KNN16_04495.
* 3'-CMP <=> Cytidine. 3'-CMP + H2O <=> Cytidine + Orthophosphate (R02370, EC 3.1.3.6). Catalysed by 5'/3'-nucleotidase: surE; 2',3'-cyclic-nucleotide 2'-phosphodiesterase / 3'-nucleotidase / 5'-nucleotidase: KNN16_04495.
* 5-Hydroxykynurenamine <=> 4,6-Dihydroxyquinoline. 5-Hydroxykynurenamine + H2O + Oxygen <=> 4,6-Dihydroxyquinoline + Ammonia + Hydrogen peroxide + H2O (R04908, EC 1.4.3.4). Catalysed by monoamine oxidase: KNN16_11115.
* L-Selenomethionine <=> Selenomethionyl-tRNA(Met). ATP + L-Selenomethionine + tRNA(Met) <=> AMP + Diphosphate + Selenomethionyl-tRNA(Met) (R04773, EC 6.1.1.10). Catalysed by methionyl-tRNA synthetase: metG (KNN16_14415).
* 2',3'-Cyclic GMP <=> Guanosine 3'-phosphate. 2',3'-Cyclic GMP + H2O <=> Guanosine 3'-phosphate (R05135, EC 3.1.4.16). Catalysed by 2',3'-cyclic-nucleotide 2'-phosphodiesterase / 3'-nucleotidase / 5'-nucleotidase: KNN16_04495.
* Guanosine 3'-phosphate <=> Guanosine. Guanosine 3'-phosphate + H2O <=> Guanosine + Orthophosphate (R02148, EC 3.1.3.6). Catalysed by 5'/3'-nucleotidase: surE; 2',3'-cyclic-nucleotide 2'-phosphodiesterase / 3'-nucleotidase / 5'-nucleotidase: KNN16_04495.
* Linamarin <=> Acetone cyanohydrin. Linamarin + H2O <=> Acetone cyanohydrin + beta-D-Glucose (R10040, EC 3.2.1.21). Catalysed by beta-glucosidase: KNN16_02275.
* (S)-2-Aminobutanoate <=> 2-Oxobutanoate. (S)-2-Aminobutanoate + 2-Oxoglutarate <=> 2-Oxobutanoate + L-Glutamate (R10991, EC 2.6.1.42). Catalysed by branched-chain amino acid aminotransferase: KNN16_01145, KNN16_10060.
* Acyl-[acyl-carrier protein] <=> Acyl phosphate. Acyl-[acyl-carrier protein] + Orthophosphate <=> Acyl phosphate + Acyl-carrier protein (R12240, EC 2.3.1.274). Catalysed by phosphate acyltransferase: plsX (KNN16_14330).
* Daidzin <=> Daidzein. Daidzin + H2O <=> Daidzein + beta-D-Glucose (R13051, EC 3.2.1.21). Catalysed by beta-glucosidase: KNN16_02275.
* Acyl-[acyl-carrier protein] + Malonyl-[acyl-carrier protein] <=> 3-Oxoacyl-[acyl-carrier protein] + CO2 + Acyl-carrier protein (R02768, EC 2.3.1.179). Catalysed by 3-oxoacyl-[acyl-carrier-protein] synthase II: fabF.

[Other genes on the map]
* atpF (KNN16_04065): F-type H+-transporting ATPase subunit b [K02109]
* atpE (KNN16_04060): F-type H+-transporting ATPase subunit c [K02110]
* atpA (KNN16_04130): F-type H+/Na+-transporting ATPase subunit alpha [K02111; EC 7.1.2.2, 7.2.2.1]
* atpD (KNN16_04150): F-type H+/Na+-transporting ATPase subunit beta [K02112; EC 7.1.2.2, 7.2.2.1]
* atpG (KNN16_04145): F-type H+-transporting ATPase subunit gamma [K02115]
* KNN16_10570: cytochrome c oxidase subunit II [K02275; EC 7.1.1.9]
* coxB (KNN16_14990): cytochrome c oxidase subunit II [K02275; EC 7.1.1.9]
* KNN16_01085: glycosyltransferase family 39 protein [K14340; EC 2.4.1.-]

Name of this pathway: Metabolic pathways - Thermoflexus hugenholtzii
KEGG pathway thug01100

[Modules complete in this genome]
* Valine/isoleucine biosynthesis, pyruvate => valine / 2-oxobutanoate => isoleucine (M00019)
* Shikimate pathway, phosphoenolpyruvate + erythrose-4P => chorismate (M00022)
* Ornithine biosynthesis, glutamate => ornithine (M00028)
* Lysine biosynthesis, mediated by LysW, 2-aminoadipate => lysine (M00031)
* Adenine ribonucleotide biosynthesis, IMP => ADP,ATP (M00049)
* beta-Oxidation, acyl-CoA synthesis (M00086)
* Histidine degradation, histidine => N-formiminoglutamate => glutamate (M00045)
* NADH:quinone oxidoreductase, prokaryotes (M00144)
* Succinate dehydrogenase, prokaryotes (M00149)
* Citrate cycle, first carbon oxidation, oxaloacetate => 2-oxoglutarate (M00010)
* Citrate cycle, second carbon oxidation, 2-oxoglutarate => oxaloacetate (M00011)
* Glyoxylate cycle (M00012)
* Glycolysis, core module involving three-carbon compounds (M00002)
* Pentose phosphate pathway, oxidative phase, glucose-6P => ribulose-5P (M00006)
* Glycolysis (Embden-Meyerhof pathway), glucose => pyruvate (M00001)
* Pentose phosphate pathway, non-oxidative phase, fructose-6P => ribose-5P (M00007)
* Coenzyme A biosynthesis, pantothenate => CoA (M00120)
* Isoleucine biosynthesis, threonine => 2-oxobutanoate => isoleucine (M00570)
* Leucine biosynthesis, 2-oxoisovalerate => 2-oxoisocaproate (M00432)
* CAM (Crassulacean acid metabolism), dark (M00168)
* Pyruvate oxidation, pyruvate => acetyl-CoA (M00307)
* beta-Oxidation (M00087)
* CAM (Crassulacean acid metabolism), light (M00169)
* dTDP-L-Rha biosynthesis, Glc-1P => dTDP-L-Rha (M00793)
* Lipoic acid biosynthesis, plants and bacteria, octanoyl-ACP => dihydrolipoyl-E2/H (M00881)
* Proline metabolism (M00972)
* Pyridoxal phosphate biosynthesis, R5P + glyceraldehyde-3P + glutamine => pyridoxal-P (M00916)
* GDP-D-Rha biosynthesis, GDP-Man => GDP-D-Rha (M01018)
